Pentose phosphate pathway in an organism that the file does not name
Subsystem of halo_keggmodel_50 (Halo-GEM), a genome-scale metabolic model of an organism that the file does not name. It holds 24 reactions and 24 genes.

reaction | equation | compartment | EC | gene rule | PMID
D-Ribose 1,5-phosphomutase | alpha-D-Ribose 1-phosphate ⇌ D-Ribose 5-phosphate | system | 5.4.2.2, 5.4.2.7 | TD01GL002488 or TD01GL000924 or TD01GL000504 | -
ATP:D-ribose-5-phosphate diphosphotransferase | ATP + D-Ribose 5-phosphate ⇌ AMP + 5-Phospho-alpha-D-ribose 1-diphosphate | system | 2.7.6.1 | TD01GL001184 | -
D-ribose-5-phosphate aldose-ketose-isomerase | D-Ribose 5-phosphate ⇌ D-Ribulose 5-phosphate | system | 5.3.1.6 | TD01GL000020 | -
D-Ribulose-5-phosphate 3-epimerase | D-Ribulose 5-phosphate ⇌ D-Xylulose 5-phosphate | system | 5.1.3.1 | TD01GL001222 | -
sedoheptulose-7-phosphate:D-glyceraldehyde-3-phosphate glycolaldehyde transferase | D-Glyceraldehyde 3-phosphate + Sedoheptulose 7-phosphate ⇌ D-Ribose 5-phosphate + D-Xylulose 5-phosphate | system | 2.2.1.1 | TD01GL000053 | -
beta-D-Fructose 6-phosphate:D-glyceraldehyde-3-phosphate glycolaldehyde transferase | D-Glyceraldehyde 3-phosphate + beta-D-Fructose 6-phosphate ⇌ D-Xylulose 5-phosphate + D-Erythrose 4-phosphate | system | 2.2.1.1 | TD01GL000053 | -
sedoheptulose-7-phosphate:D-glyceraldehyde-3-phosphate glyceronetransferase | D-Glyceraldehyde 3-phosphate + Sedoheptulose 7-phosphate ⇌ D-Erythrose 4-phosphate + beta-D-Fructose 6-phosphate | system | 2.2.1.2 | TD01GL001283 | -
diphosphate:beta-D-fructose-6-phosphate 1-phosphotransferase | Diphosphate + beta-D-Fructose 6-phosphate ⇌ Orthophosphate + beta-D-Fructose 1,6-bisphosphate | system | 2.7.1.90 | TD01GL002038 | -
beta-D-fructose-1,6-bisphosphate D-glyceraldehyde-3-phosphate-lyase (glycerone-phosphate-forming) | beta-D-Fructose 1,6-bisphosphate ⇌ Glycerone phosphate + D-Glyceraldehyde 3-phosphate | system | 4.1.2.13 | TD01GL000048 | -
2-deoxy-D-ribose-5-phosphate acetaldehyde-lyase (D-glyceraldehyde-3-phosphate-forming) | 2-Deoxy-D-ribose 5-phosphate ⇌ Acetaldehyde + D-Glyceraldehyde 3-phosphate | system | 4.1.2.4 | TD01GL000926 | -
2-dehydro-3-deoxy-6-phospho-D-gluconate D-glyceraldehyde-3-phosphate-lyase (pyruvate-forming) | 2-Dehydro-3-deoxy-6-phospho-D-gluconate ⇌ Pyruvate + D-Glyceraldehyde 3-phosphate | system | 4.1.2.14, 4.1.2.55 | TD01GL001439 | -
ATP:D-fructose-6-phosphate 1-phosphotransferase | ATP + beta-D-Fructose 6-phosphate ⇌ ADP + beta-D-Fructose 1,6-bisphosphate | system | 2.7.1.11 | TD01GL002038 | -
alpha-D-Glucose 6-phosphate ketol-isomerase | alpha-D-Glucose 6-phosphate ⇌ beta-D-Fructose 6-phosphate | system | 5.3.1.9 | TD01GL001404 or TD01GL002404 | -
beta-D-Glucose:NAD+ 1-oxoreductase | NAD+ + beta-D-Glucose ⇌ NADH + H+ + D-Glucono-1,5-lactone | system | 1.1.1.47 | TD01GL002055 or TD01GL000777 or TD01GL000572 | -
beta-D-Glucose:NADP+ 1-oxoreductase | NADP+ + beta-D-Glucose ⇌ NADPH + H+ + D-Glucono-1,5-lactone | system | 1.1.1.47 | TD01GL002055 or TD01GL000777 or TD01GL000572 | -
D-glucose:ubiquinone oxidoreductase | D-Glucose + Ubiquinone ⇌ D-Glucono-1,5-lactone + Ubiquinol | system | 1.1.5.2 | TD01GL000836 | -
2-amino-2-deoxy-D-gluconate ammonia-lyase (isomerizing; 2-dehydro-3-deoxy-D-gluconate-forming) | 2-Amino-2-deoxy-D-gluconate → Ammonia + 2-Dehydro-3-deoxy-D-gluconate | system | 4.3.1.9 | TD01GL003212 | -
ATP:D-Gluconate 6-phosphotransferase | ATP + D-Gluconic acid ⇌ ADP + 6-Phospho-D-gluconate | system | 2.7.1.12 | TD01GL001009 | -
6-Phospho-D-gluconate hydro-lyase(2-dehydro-3-deoxy-6-phospho-D-gluconate-forming) | 6-Phospho-D-gluconate ⇌ H2O + 2-Dehydro-3-deoxy-6-phospho-D-gluconate | system | 4.2.1.12 | TD01GL001444 | -
alpha-D-Glucose 6-phosphate ketol-isomerase | alpha-D-Glucose 6-phosphate ⇌ beta-D-Glucose 6-phosphate | system | 5.1.3.15, 5.3.1.9 | TD01GL001404 or TD01GL002404 | -
beta-D-glucose-6-phosphate:NADP+ 1-oxoreductase | NADP+ + beta-D-Glucose 6-phosphate ⇌ NADPH + H+ + D-Glucono-1,5-lactone 6-phosphate | system | 1.1.1.49, 1.1.1.363 | TD01GL001437 | -
beta-D-glucose-6-phosphate:NAD+ 1-oxidoreductase | NAD+ + beta-D-Glucose 6-phosphate ⇌ NADH + H+ + D-Glucono-1,5-lactone 6-phosphate | system | 1.1.1.363, 1.1.1.388 | TD01GL001437 | -
2-deoxy-D-ribose 1-phosphate 1,5-phosphomutase | 2-Deoxy-D-ribose 1-phosphate ⇌ 2-Deoxy-D-ribose 5-phosphate | system | 5.4.2.7 | TD01GL000924 | -
ATP:(R)-glycerate 2-phosphotransferase | ATP + D-Glycerate ⇌ ADP + 2-Phospho-D-glycerate | system | 2.7.1.165 | TD01GL003158 or TD01GL001378 | -